One subsystem of 784613.4 (emmamglass/ProbioticsAndWomensHealth), a genome-scale metabolic model of Lactobacillus delbrueckii subsp. bulgaricus PB2003/044-T3-4: 12 reactions and 19 genes.
The model file names no subsystems; reactions are grouped by the subsystem or pathway that their identifiers have in BiGG, VMH, KEGG or MetaCyc, so a group may be only a fragment of its pathway.
The model names genes by KEGG entries, such as lde:LDBND_1685. These are probably homologs, not this organism's own genes.

1. Protein-N(pai)-phosphohistidine:sugar N(pai)-phosphotransferase, EC 2.7.1.69
   beta-D-Mannose + Protein N-pros-phosphohistidine <=> D-mannose-6-phosphate + Protein histidine  (cytosol)
   Genes: lde:LDBND_1685 or lzh:D1B17_12095 or lde:LDBND_1686 or ldl:LBU_1522

2. D-mannose-6-phosphate aldose-ketose-isomerase, EC 5.3.1.8
   D-mannose-6-phosphate <=> 6-O-phosphonato-beta-D-fructofuranose  (cytosol)
   Genes: rpe:RPE_4272 or ldb:Ldb0059

3. ATP:D-fructose 6-phosphotransferase, EC 2.7.1.1, 2.7.1.4
   ATP + D-Fructose <=> ADP + H+ + 6-O-phosphonato-beta-D-fructofuranose  (cytosol)
   Genes: lde:LDBND_0039 or lhr:R0052_00080

4. D-Mannitol-1-Phosphate:Nad+ 5-Oxidoreductase, EC 1.1.1.140
   D-mannitol-1-phosphate + NAD <=> NADH + H+ + 6-O-phosphonato-beta-D-fructofuranose  (cytosol)
   Genes: lde:LDBND_0442

5. Diphosphate:Beta-D-Fructose-6-Phosphate 1-Phosphotransferase, EC 2.7.1.90
   PPi + 6-O-phosphonato-beta-D-fructofuranose <=> Phosphate + H+ + 1,6-di-O-phosphonato-beta-D-fructofuranose  (cytosol)
   Genes: lbu:LBUL_1642

6. Protein-N(pai)-phosphohistidine:sugar N(pai)-phosphotransferase, EC 2.7.1.69
   D-Fructose + Protein N-pros-phosphohistidine <=> D-fructose-1-phosphate + Protein histidine  (cytosol)
   Genes: ldl:LBU_1657

7. Fructose-1-Phosphate Kinase, EC 2.7.1.56
   D-fructose-1-phosphate + ATP <=> D-fructose-1,6-bisphosphate + ADP + H+  (cytosol)
   Genes: lbu:LBUL_1888

8. D-Fructose 1-phosphate D-glyceraldehyde-3-phosphate-lyase, EC 4.1.2.13
   D-fructose-1-phosphate <=> D-Glyceraldehyde + Glycerone-phosphate  (cytosol)
   Genes: ldb:Ldb1544

9. Protein-N(pai)-phosphohistidine:sugar N(pai)-phosphotransferase, EC 2.7.1.69
   D-Mannitol + Protein N-pros-phosphohistidine <=> 1-O-phosphonato-D-mannitol + Protein histidine  (cytosol)
   Genes: dat:HRM2_08670 or lde:LDBND_0441 or lde:LDBND_0440

10. Protein-N(pai)-phosphohistidine:sugar N(pai)-phosphotransferase, EC 2.7.1.69
   Sorbitol + Protein N-pros-phosphohistidine <=> D-mannitol-1-phosphate + Protein histidine  (cytosol)
   Genes: lde:LDBND_0532

11. D-Allose-6-Phosphate Aldose-Ketose-Isomerase, EC 5.3.1.-
   D-Allose 6-phosphate <=> Allulose 6-phosphate  (cytosol)
   Genes: bfi:CIY_34780

12. Mannose-1-Phosphate Guanylyltransferase, EC 2.7.7.13
   D-Mannose1-phosphate + GTP => PPi + GDP-mannose  (cytosol)
   Genes: rpe:RPE_4272 or ful:C4N20_04100

Subsystem: Fructose and mannose metabolism